One subsystem of 1781.90 (emmamglass/ProbioticsAndWomensHealth), a genome-scale metabolic model of Mycobacterium marinum: 14 reactions and 12 genes.
The model file names no subsystems; reactions are grouped by the subsystem or pathway that their identifiers have in BiGG, VMH, KEGG or MetaCyc, so a group may be only a fragment of its pathway.
Identifiers like thep:DYI95_004580 are KEGG genes, often of other species, which seem to stand in for this genome's matching genes.

- 10-Formyltetrahydrofolate + L-Methionyl-tRNA <-> Tetrahydrofolate + N-Formylmethionyl-tRNA + H+ in the cytosol. 10-Formyltetrahydrofolate:L-methionyl-tRNA N-formyltransferase (EC 2.1.2.9), encoded by thep:DYI95_004580 or mul:MUL_1802.
- Folate + 2 NADPH + 2 H+ <-> 2 NADP + Tetrahydrofolate in the cytosol. 5,6,7,8-Tetrahydrofolate:Nadp+ Oxidoreductase (EC 1.5.1.3), encoded by mul:MUL_2179.
- NADP + Tetrahydrofolate <-> NADPH + H+ + Dihydrofolate in the cytosol. 5,6,7,8-tetrahydrofolate:NADP+ oxidoreductase (EC 1.5.1.3), encoded by mul:MUL_2179.
- Dihydrofolate + NAD <-> NADH + H+ + Folate in the cytosol. Dihydrofolate:NAD+ oxidoreductase (EC 1.5.1.3), encoded by mul:MUL_2179.
- 2 NAD + Tetrahydrofolate <-> 2 NADH + 2 H+ + Folate in the cytosol. 5,6,7,8-Tetrahydrofolate:NAD+ oxidoreductase (EC 1.5.1.3), encoded by mul:MUL_2179.
- NADP + Dihydrofolate <-> NADPH + H+ + Folate in the cytosol. Dihydrofolate:NADP+ oxidoreductase (EC 1.5.1.3), encoded by mul:MUL_2179.
- NADH + H+ + Dihydrofolate <-> NAD + Tetrahydrofolate in the cytosol. 5,6,7,8-Tetrahydrofolate:NAD+ oxidoreductase (EC 1.5.1.3), encoded by mul:MUL_2179.
- 2 H+ + Tetrahydrofolate + N-Formyl-GAR <-> H2O + 5-10-Methenyltetrahydrofolate + GAR in the cytosol. N2-Formyl-N1-(5-phospho-D-ribosyl)glycinamide formyltransferase (EC 2.1.2.2), encoded by mmae:MMARE11_43560 or mmi:MMAR_0686.
- H+ + 10-Formyltetrahydrofolate <-> H2O + 5-10-Methenyltetrahydrofolate in the cytosol. Methenyltetrahydrofolate Cyclohydrolase (EC 3.5.4.9), encoded by mmi:MMAR_1176.
- NADPH + 5-10-Methenyltetrahydrofolate <-> NADP + 5-10-Methylenetetrahydrofolate in the cytosol. Methylenetetrahydrofolate Dehydrogenase (Nadp+) (EC 1.5.1.5), encoded by mmi:MMAR_1176.
- NADH + H+ + 5-10-Methylenetetrahydrofolate <-> NAD + 5-Methyltetrahydrofolate in the cytosol. 5-Methyltetrahydrofolate:Nad+ Oxidoreductase (EC 1.5.1.20), encoded by bbar:RHAL1_02630.
- NADPH + H+ + 5-10-Methylenetetrahydrofolate <-> NADP + 5-Methyltetrahydrofolate in the cytosol. 5,10-methylenetetrahydrofolate reductase (FADH)-(NADP) (EC 1.5.1.20), encoded by bbar:RHAL1_02630.
- 5-Formyltetrahydrofolate + ATP -> 5-10-Methenyltetrahydrofolate + ADP + Phosphate in the cytosol. 5-Formyltetrahydrofolate Cyclo-Ligase (EC 6.3.3.2), encoded by lpil:LIP_0154 or mmae:MMARE11_43360.
- H+ + 5-Formyltetrahydrofolate -> H2O + 5-10-Methenyltetrahydrofolate in the cytosol. RXN-6321 (EC 2.1.2.10), encoded by mli:MULP_00183 or mmi:MMAR_3256 or mmas:MYMAC_006077.

Subsystem: One carbon pool by folate